Path2Models BMID000000140224: Benzoxazinoid biosynthesis
Organism: Polynucleobacter necessarius subsp. asymbioticus (strain DSM 18221 / CIP 109841 / QLW-P1DMWA-1)
1 reaction and 1 gene.
The model assigns no subsystems; reactions are grouped by the KEGG pathway of their KEGG reaction, so a group may be only a fragment of its pathway. Arrows are two-way because the pipeline did not curate directions.

- indole + D-glyceraldehyde 3-phosphate <=> (1S,2R)-1-C-(indol-3-yl)glycerol 3-phosphate(2-) in the intracellular. (1S,2R)-1-C-(indol-3-yl)glycerol 3-phosphate D-glyceraldehyde-3-phosphate-lyase (EC 4.1.2.8, 4.2.1.20), encoded by trpA [Pnuc_0773].